Transport, in Yarrowia lipolytica
Subsystem of Genome-scale model of Yarrowia lipolytica W29 (yhong075-sketch/iyali26_gem), a genome-scale metabolic model of Yarrowia lipolytica. It holds 3 reactions.

1. Succinyl-CoA transport
   succinyl-CoA [mitochondria] ⇌ Succinyl-CoA [cytoplasm] + 5 H+_p+1 [cytoplasm]

2. 3-Methylbutanoyl-CoA transport
   3-methylbutanoyl-CoA [mitochondria] ⇌ 3-Methylbutanoyl-CoA [cytoplasm] + 4 H+_p+1 [cytoplasm]

3. 3-Methylcrotonyl-CoA transport
   3-methylcrotonyl-CoA [mitochondria] ⇌ 3-Methylcrotonyl-CoA [cytoplasm]